One subsystem of Path2Models BMID000000141229, a genome-scale metabolic model of Xylella fastidiosa (strain M12): 2 reactions and 1 gene.
The model assigns no subsystems; reactions are grouped by the KEGG pathway of their KEGG reaction, so a group may be only a fragment of its pathway. Arrows are two-way because the pipeline did not curate directions.

reaction | equation | compartment | EC | gene rule | PMID
R05572 | H2O + deisopropylatrazine <-> H(+) + Cl(-) + 4-amino-6-(ethylamino)-1,3,5-triazin-2-ol | intracellular | 3.8.1.- | MetaCyc_GH0D_1667_MONOMER | -
Deisopropylhydroxyatrazine aminohydrolase | H(+) + H2O + 4-amino-6-(ethylamino)-1,3,5-triazin-2-ol <-> NH4(+) + N-ethylammelide | intracellular | 3.5.99.- | - | -

Subsystem: Atrazine degradation